Glycine, serine and threonine metabolism in an organism or community that the file does not name
Subsystem of allOutput (diCenzo-GC/Rhizobium_review_article), a genome-scale metabolic model of an organism or community that the file does not name. It holds 12 reactions and 21 genes.
The model file names no subsystems; reactions are grouped by the subsystem or pathway that their identifiers have in BiGG, VMH, KEGG or MetaCyc, so a group may be only a fragment of its pathway.

- NAD + 3-Phosphoglycerate ⇌ NADH + H+ + 3-Phosphonooxypyruvate in the cytosol. 3-Phospho-glycerate dehydrogenase (EC 1.1.1.95), encoded by smc00641 or smc04462 or sma1838 or smb20113 or sma0085 or smc02045 or smc02828 or sma0510 or sma1347. PROTEIN_ASSOCIATION:(SerA or Smc04462 or Sma1838 or Smb20113 or Sma0085 or Smc02045 or Smc02828 or Sma0510 or Sma1347);KEGG_RID:R01513;PROTEIN_CLASS:1.1.1.95;SUPPORT_LEVEL:Experimental but incomplete;REFERENCES:This study;In this TnSeq data, there were less insertions in serA than expected, consistent with serA encoding the primary enzyme with this function.  However, the gene did not appear to be essential, either with and without pSymA and pSymB, indicating that at least one other gene likely is able to at least partially complement serA mutations.
- 2-Oxoglutarate + phosphoserine ⇌ L-Glutamate + 3-Phosphonooxypyruvate in the cytosol. Phosphoserine aminotransferase (EC 2.6.1.52), encoded by smc00640. PROTEIN_ASSOCIATION:SerC;KEGG_RID:R04173;PROTEIN_CLASS:2.6.1.52;SUPPORT_LEVEL:Experimental;REFERENCES:This study;Based on Tn-seq and independent mutagenesis and confirmation of auxotrophy (Figure S14).
- H2O + phosphoserine → Phosphate + L-Serine + H+ in the cytosol. L-O-Phosphoserine phosphohydrolase (EC 3.1.3.3), encoded by smc01494. PROTEIN_ASSOCIATION:SerB;KEGG_RID:R00582;PROTEIN_CLASS:3.1.3.3;SUPPORT_LEVEL:Experimental;REFERENCES:This study
- H2O + Glycine + 5-10-Methylenetetrahydrofolate ⇌ L-Serine + Tetrahydrofolate in the cytosol. Serine hydroxymethyltransferase  SHMT (EC 2.1.2.1), encoded by smc01770. PROTEIN_ASSOCIATION:GlyA;KEGG_RID:R00945;PROTEIN_CLASS:2.1.2.1;SUPPORT_LEVEL:Experimental;REFERENCES:This study
- L-Serine + Indoleglycerol phosphate → H2O + L-Tryptophan + Glyceraldehyde3-phosphate in the cytosol. L-serine hydrolase (EC 4.2.1.20), encoded by smc02765 and smc02766. PROTEIN_ASSOCIATION:(TrpA and TrpB);KEGG_RID:R02722;PROTEIN_CLASS:4.2.1.20;SUPPORT_LEVEL:Experimental;REFERENCES:Barsomian et al 1992; This study
- ATP + L-Aspartate + H+ ⇌ ADP + 4-Phospho-L-aspartate in the cytosol. Aspartate kinase (EC 2.7.2.4), encoded by smc02438. PROTEIN_ASSOCIATION:LysC;KEGG_RID:R00480;PROTEIN_CLASS:2.7.2.4;SUPPORT_LEVEL:Experimental;REFERENCES:This study
- NADPH + 4-Phospho-L-aspartate → NADP + Phosphate + L-Aspartate4-semialdehyde in the cytosol. Aspartate-semialdehyde dehydrogenase (EC 1.2.1.11), encoded by smc04410. PROTEIN_ASSOCIATION:Asd;KEGG_RID:R02291;PROTEIN_CLASS:1.2.1.11;SUPPORT_LEVEL:Experimental;REFERENCES:This study
- NAD + L-Homoserine ⇌ NADH + H+ + L-Aspartate4-semialdehyde in the cytosol. Homoserine dehydrogenase (EC 1.1.1.3), encoded by smc00293. PROTEIN_ASSOCIATION:ThrA;KEGG_RID:R01773;PROTEIN_CLASS:1.1.1.3;SUPPORT_LEVEL:Experimental;REFERENCES:This study
- ATP + L-Homoserine ⇌ ADP + O-Phospho-L-homoserine in the cytosol. Homoserine kinase type II (EC 2.7.1.39), encoded by smc00017. PROTEIN_ASSOCIATION:ThrB;KEGG_RID:R01771;PROTEIN_CLASS:2.7.1.39;SUPPORT_LEVEL:Experimental;REFERENCES:This study
- H2O + O-Phospho-L-homoserine → Phosphate + H+ + L-Threonine in the cytosol. Threonine synthase (EC 4.2.3.1, 4.2.99.2), encoded by smc00077. PROTEIN_ASSOCIATION:ThrC1;KEGG_RID:R01466;PROTEIN_CLASS:4.2.99.2;SUPPORT_LEVEL:Experimental;REFERENCES:This study
- L-Threonine → NH3 + 2-Oxobutyrate in the cytosol. Threonine dehydratase (EC 4.3.1.19), encoded by smc00936. PROTEIN_ASSOCIATION:IlvA;KEGG_RID:R00996;PROTEIN_CLASS:4.3.1.19;SUPPORT_LEVEL:Predicted;REFERENCES:;ilvA did not appear to be essential for branched chain amino acid metabolism in this TnSeq data, which may be due to a bypass through rxn02302
- Glycine + H+ + Succinyl-CoA → CoA + CO2 + 5-Aminolevulinate in the cytosol. 5-aminolevulinate synthase (EC 2.3.1.37), encoded by smc03104. PROTEIN_ASSOCIATION:HemA;KEGG_RID:R00830;PROTEIN_CLASS:2.3.1.37;SUPPORT_LEVEL:Experimental;REFERENCES:This study

Genes: smc00641, smc04462, sma1838, smb20113, sma0085, smc02045, smc02828, sma0510, sma1347, smc00640, smc01494, smc01770, smc02438, smc04410, smc00293, smc00017, smc00077, smc02765, smc02766, smc00936, smc03104